Caccosoma_faecigallinarum_corn_gapFilled_adapted (ParkinsonLab/Chicken_microbiome): reductive acetyl coenzyme A pathway I (homoacetogenic bacteria)
Organism: an organism or community that the file does not name
3 reactions and 2 genes.

- ATP + Tetrahydrofolate + Formate → ADP + Phosphate + 10-Formyltetrahydrofolate in the cytosol. Formate:tetrahydrofolate ligase (ADP-forming) (EC 6.3.4.3), encoded by k141_218_36130_34475. KEGG R00943; MetaNetX MNXR99672.
- H2O + 5-10-Methenyltetrahydrofolate ⇌ H+ + 10-Formyltetrahydrofolate in the cytosol. 5,10-Methenyltetrahydrofolate 5-hydrolase(decyclizing) (EC 3.5.4.9), encoded by k141_141_45190_45990. KEGG R01655; MetaNetX MNXR101748.
- NADP + 5-10-Methylenetetrahydrofolate ⇌ NADPH + 5-10-Methenyltetrahydrofolate in the cytosol. 5,10-methylenetetrahydrofolate:NADP+ oxidoreductase (EC 1.5.1.5), encoded by k141_141_45190_45990. KEGG R01220; MetaNetX MNXR101749.

Genes: k141_218_36130_34475, k141_141_45190_45990